Glycerolipid and Glycerophospholipid Metabolism (Bacteria) in an organism or community that the file does not name
Subsystem of 2016_01_18_meoh_models (marichards/methanococcus), a genome-scale metabolic model of an organism or community that the file does not name. It holds 30 reactions and 5 genes.

reaction | equation | compartment | EC | gene rule | PMID
rxn10225[c0]: isohexadecanoyl-phosphatidate cytidylyltransferase | 1,2-diisohexadecanoyl-sn-glycerol 3-phosphate + CTP <-> CDP-1,2-diisohexadecanoylglycerol + PPi | cytosol | 2.7.7.41 | mmp1698 | -
rxn10231[c0]: isohexadecanoyl-CDPdiacylglycerol-serine O-phosphatidyltransferase | L-Serine + CDP-1,2-diisohexadecanoylglycerol -> H+ + CMP + Diisohexadecanoylphosphatidylserine | cytosol | 2.7.8.8 | mmp1171 | -
rxn08311[c0]: CDP-diacylglycerol synthetase (n-C18:0) | CTP + 1,2-dioctadecanoyl-sn-glycerol 3-phosphate <-> PPi + CDP-1,2-dioctadecanoylglycerol | cytosol | 2.7.7.41 | mmp1698 | -
rxn09210[c0]: Phosphatidylserine syntase (n-C18:0) | L-Serine + CDP-1,2-dioctadecanoylglycerol -> H+ + CMP + phosphatidylserine dioctadecanoyl | cytosol | 2.7.8.8 | mmp1171 | -
rxn10221[c0]: anteisoheptadecanoyl-phosphatidate cytidylyltransferase | CTP + 1,2-dianteisoheptadecanoyl-sn-glycerol 3-phosphate <-> PPi + CDP-1,2-dianteisoheptadecanoylglycerol | cytosol | 2.7.7.41 | mmp1698 | -
rxn10227[c0]: anteisoheptadecanoyl-CDPdiacylglycerol-serine O-phosphatidyltransferase | L-Serine + CDP-1,2-dianteisoheptadecanoylglycerol -> H+ + CMP + Dianteisoheptadecanoylphosphatidylserine | cytosol | 2.7.8.8 | mmp1171 | -
rxn08308[c0]: CDP-diacylglycerol synthetase (n-C14:1) | CTP + 1,2-ditetradec-7-enoyl-sn-glycerol 3-phosphate <-> PPi + CDP-1,2-ditetradec-7-enoylglycerol | cytosol | 2.7.7.41 | mmp1698 | -
rxn09207[c0]: Phosphatidylserine syntase (n-C14:1) | L-Serine + CDP-1,2-ditetradec-7-enoylglycerol -> H+ + CMP + phosphatidylserine ditetradec-7-enoyl | cytosol | 2.7.8.8 | mmp1171 | -
rxn08309[c0]: CDP-diacylglycerol synthetase (n-C16:0) | CTP + 1,2-dihexadecanoyl-sn-glycerol 3-phosphate <-> PPi + CDP-1,2-dihexadecanoylglycerol | cytosol | 2.7.7.41 | mmp1698 | -
rxn09208[c0]: Phosphatidylserine syntase (n-C16:0) | L-Serine + CDP-1,2-dihexadecanoylglycerol -> H+ + CMP + phosphatidylserine dihexadecanoyl | cytosol | 2.7.8.8 | mmp1171 | -
rxn08312[c0]: CDP-diacylglycerol synthetase (n-C18:1) | CTP + 1,2-dioctadec-11-enoyl-sn-glycerol 3-phosphate <-> PPi + CDP-1,2-dioctadec-11-enoylglycerol | cytosol | 2.7.7.41 | mmp1698 | -
rxn09211[c0]: Phosphatidylserine syntase (n-C18:1) | L-Serine + CDP-1,2-dioctadec-11-enoylglycerol -> H+ + CMP + phosphatidylserine dioctadec-11-enoyl | cytosol | 2.7.8.8 | mmp1171 | -
rxn00763[c0]: Glycerol:NAD+ oxidoreductase | NAD + Glycerol <-> H+ + NADH + D-Glyceraldehyde | cytosol | 1.1.1.1, 1.1.1.2, 1.1.1.21, 1.1.1.72 | mmp0802 | -
rxn10222[c0]: isotetradecanoyl-phosphatidate cytidylyltransferase | CTP + 1,2-diisotetradecanoyl-sn-glycerol 3-phosphate <-> PPi + CDP-1,2-diisotetradecanoylglycerol | cytosol | 2.7.7.41 | mmp1698 | -
rxn10228[c0]: isotetradecanoyl-CDPdiacylglycerol-serine O-phosphatidyltransferase | L-Serine + CDP-1,2-diisotetradecanoylglycerol -> H+ + CMP + Diisotetradecanoylphosphatidylserine | cytosol | 2.7.8.8 | mmp1171 | -
rxn08307[c0]: CDP-diacylglycerol synthetase (n-C14:0) | CTP + 1,2-ditetradecanoyl-sn-glycerol 3-phosphate <-> PPi + CDP-1,2-ditetradecanoylglycerol | cytosol | 2.7.7.41 | mmp1698 | -
rxn09206[c0]: Phosphatidylserine syntase (n-C14:0) | L-Serine + CDP-1,2-ditetradecanoylglycerol -> H+ + CMP + phosphatidylserine ditetradecanoyl | cytosol | 2.7.8.8 | mmp1171 | -
rxn10223[c0]: isopentadecanoyl-phosphatidate cytidylyltransferase | CTP + 1,2-diisopentadecanoyl-sn-glycerol 3-phosphate <-> PPi + CDP-1,2-diisopentadecanoylglycerol | cytosol | 2.7.7.41 | mmp1698 | -
rxn10229[c0]: isopentadecanoyl-CDPdiacylglycerol-serine O-phosphatidyltransferase | L-Serine + CDP-1,2-diisopentadecanoylglycerol -> H+ + CMP + Diisopentadecanoylphosphatidylserine | cytosol | 2.7.8.8 | mmp1171 | -
rxn00543[c0]: Ethanol:NAD+ oxidoreductase | NAD + Ethanol <-> H+ + NADH + Acetaldehyde | cytosol | 1.1.1.1, 1.1.1.71 | mmp0802 | -
rxn08306[c0]: CDP-diacylglycerol synthetase (n-C12:0) | CTP + 1,2-didodecanoyl-sn-glycerol 3-phosphate <-> PPi + CDP-1,2-didodecanoylglycerol | cytosol | 2.7.7.41 | mmp1698 | -
rxn09205[c0]: Phosphatidylserine syntase (n-C12:0) | L-Serine + CDP-1,2-didodecanoylglycerol -> H+ + CMP + phosphatidylserine didodecanoyl | cytosol | 2.7.8.8 | mmp1171 | -
rxn10224[c0]: anteisopentadecanoyl-phosphatidate cytidylyltransferase | CTP + 1,2-dianteisopentadecanoyl-sn-glycerol 3-phosphate <-> CDP-1,2-dianteisopentadecanoylglycerol + PPi | cytosol | 2.7.7.41 | mmp1698 | -
rxn10230[c0]: anteisopentadecanoyl-CDPdiacylglycerol-serine O-phosphatidyltransferase | L-Serine + CDP-1,2-dianteisopentadecanoylglycerol -> H+ + Dianteisopentadecanoylphosphatidylserine + CMP | cytosol | 2.7.8.8 | mmp1171 | -
rxn08310[c0]: CDP-diacylglycerol synthetase (n-C16:1) | CTP + 1,2-dihexadec-9-enoyl-sn-glycerol 3-phosphate <-> PPi + CDP-1,2-dihexadec-9-enoylglycerol | cytosol | 2.7.7.41 | mmp1698 | -
rxn09209[c0]: Phosphatidylserine syntase (n-C16:1) | L-Serine + CDP-1,2-dihexadec-9-enoylglycerol -> H+ + CMP + phosphatidylserine dihexadec-9-enoyl | cytosol | 2.7.8.8 | mmp1171 | -
rxn00747[c0]: D-Glyceraldehyde-3-phosphate ketol-isomerase | Glyceraldehyde3-phosphate <-> Glycerone-phosphate | cytosol | 5.3.1.1 | mmp0687 | -
rxn10220[c0]: isoheptadecanoyl-phosphatidate cytidylyltransferase | CTP + 1,2-diisoheptadecanoyl-sn-glycerol 3-phosphate <-> PPi + CDP-1,2-diisoheptadecanoylglycerol | cytosol | 2.7.7.41 | mmp1698 | -
rxn10226[c0]: isoheptadecanoyl-CDPdiacylglycerol-serine O-phosphatidyltransferase | L-Serine + CDP-1,2-diisoheptadecanoylglycerol -> H+ + CMP + Diisoheptadecanoylphosphatidylserine | cytosol | 2.7.8.8 | mmp1171 | -
rxn05735[c0]: aldehyde dehydrogenase (aminoacetaldehyde, NAD) | H2O + NAD + Aminoacetaldehyde -> 2 H+ + NADH + Glycine | cytosol | - | mmp1487 | -

Genes: mmp1171, mmp1698, mmp0802, mmp0687, mmp1487